One subsystem of AGORA2 Staphylococcus aureus HI049B, a genome-scale metabolic model of Staphylococcus aureus HI049B, version 2.01: 7 reactions and 4 genes.

reaction | equation | compartment | EC | gene rule | PMID
5-aminosalicylic acid acetylation | 5-Aminosalicylic Acid (Mesalamine) [extracellular space] + Acetyl-CoA [cytosol] => N-Acetyl-5-Aminosalicylic Acid [extracellular space] + CoA [cytosol] | several | - | 1156996.3.2179_49.peg | -
Glycerone Phosphate Phosphohydrolase (Fostamatinib) | O2 [extracellular space] + R788 (Fostamatinib) [extracellular space] => CO2 [extracellular space] + H+ [cytosol] + phosphate [cytosol] + R406 [extracellular space] | several | - | 1156996.3.2108.peg | -
Chloramphenicol Microbiota nitroreduction | Chloramphenicol + H+ + NADPH <=> H2O + NADP+ + Nitrosochloramphenicol | cytosol | - | 1156996.3.2002.peg | -
Clonazepam Microbiota nitroreduction | Clonazepam + 3 H+ + 3 NADPH <=> 7-Aminoclonazepam + 2 H2O + 3 NADP+ | cytosol | - | 1156996.3.2002.peg | -
Cytidine Deaminase (Gemcitabine) | Gemcitabine + H2O + H+ => 2,2-Difluorodeoxyuridine + Ammonium | cytosol | - | 1156996.3.1073.peg | -
5-aminosalicylic acid acetylation | Acetyl-CoA [cytosol] + Isoniazid [extracellular space] <=> N-Acetylisoniazid [extracellular space] + CoA [cytosol] | several | - | 1156996.3.2179_49.peg | -
Nitrazepam Microbiota nitroreduction | 3 H+ + 3 NADPH + Nitrazepam, Benzalin, Neozepam <=> 7-Amino Nitrozepam + 2 H2O + 3 NADP+ | cytosol | - | 1156996.3.2002.peg | -

Subsystem: Drug metabolism